Starch and sucrose metabolism in Streptococcus mutans TCI 138
Subsystem of AGORA2 Streptococcus mutans TCI 138, a genome-scale metabolic model of Streptococcus mutans TCI 138, version 2.01. It holds 20 reactions and 13 genes.

- Maltose + maltotriose => D-glucose + Maltotetraose in the cytosol. Amylomaltase (maltotriose) (EC 2.4.1.25), encoded by K77_RS0106620.
- H2O + alpha-Methyl-D-glucoside <=> D-glucose + methanol in the cytosol. beta-glucosidase (methyl-alpha-D-glucoside) (EC 3.2.1.21), encoded by K77_RS0104175.
- H2O + beta-Methylglucoside <=> D-glucose + methanol in the cytosol. beta-glucosidase (EC 3.2.1.21), encoded by K77_RS0104175.
- 2 Sucrose <=> 1F-beta-D-Fructosylsucrose + D-glucose in the cytosol. Sucrose:sucrose 1F-beta-D-fructosyltransferase, encoded by WP_002271803.1 or K77_RS0101925.
- Maltose + Maltotetraose => D-glucose + maltopentaose in the cytosol. Amylomaltase (maltotetraose) (EC 2.4.1.25), encoded by K77_RS0106620.
- Maltose + maltopentaose => D-glucose + Maltohexaose in the cytosol. Amylomaltase (maltopentaose) (EC 2.4.1.25), encoded by K77_RS0106620.
- Maltose + Maltohexaose => D-glucose + maltoheptaose in the cytosol. Amylomaltase (maltohexaose) (EC 2.4.1.25), encoded by K77_RS0106620.
- maltoheptaose + phosphate <=> D-Glucose 1-phosphate + Maltohexaose in the cytosol. Maltodextrin phosphorylase (maltoheptaose) (EC 2.4.1.1), encoded by K77_RS0106615.
- 3-Phospho-D-glyceroyl phosphate + D-Glucose 1-phosphate <=> 3-Phospho-D-glycerate + Alpha-D-Glucose 1,6-bisphosphate in the cytosol. 3 phospho D glyceroyl phosphate alpha D glucose 1 phosphate 6 phosphotransferase, encoded by K77_RS0105135.
- maltopentaose + phosphate <=> D-Glucose 1-phosphate + Maltotetraose in the cytosol. Maltodextrin phosphorylase (maltopentaose) (EC 2.4.1.1), encoded by K77_RS0106615.
- Maltohexaose + phosphate <=> D-Glucose 1-phosphate + maltopentaose in the cytosol. Maltodextrin phosphorylase (maltohexaose) (EC 2.4.1.1), encoded by K77_RS0106615.
- 8 H2O + starch, structure 1 (1,6-{7[1,4-Glc], 4[1,4-Glc]}) => 8 D-glucose + starch, structure 2 (1,6-{2[1,4-Glc], [1,4-Glc]}) in the extracellular space. Alpha-Amylase, Extracellular (Strch1 -> Strch2), no gene assigned.
- H2O + starch, structure 2 (1,6-{2[1,4-Glc], [1,4-Glc]}) => D-glucose + Maltose in the extracellular space. Oligo-1, 6-Glucosidase (Strch2 ->Strch3), Extracellular, no gene assigned.
- cellobiose + H2O => 2 D-glucose in the cytosol. 1,4-beta-D-Glucan glucohydrolase (EC 3.2.1.21), encoded by K77_RS0104175.
- H2O + Sucrose 6-phosphate => D-Fructose + D-Glucose 6-phosphate in the cytosol. beta-fructofuranosidase (EC 3.2.1.26), encoded by K77_RS0100355.
- ADP alpha-D-glucoside(2-) => ADP + Glycogen + H+ in the cytosol. glycogen synthase (ADPGlc) (EC 2.4.1.21), encoded by K77_RS0106490.
- Glycogen + phosphate => D-Glucose 1-phosphate in the cytosol. glycogen phosphorylase, encoded by K77_RS0106615 or (K77_RS0106485 or WP_002277516.1 or WP_002264831.1).
- H2O + Maltose => 2 D-glucose in the cytosol. Alpha-Glucosidase (EC 3.2.1.20), encoded by K77_RS0100465.
- H2O + Maltose 6-phosphate => D-Glucose 6-phosphate + D-glucose in the cytosol. maltose-6-phosphate hydrolase (EC 3.2.1.122), no gene assigned.
- H2O + alpha,alpha-Trehalose 6-phosphate => D-Glucose 6-phosphate + D-glucose in the cytosol. trehalose-6-phosphate hydrolase (EC 3.2.1.93), encoded by K77_RS0108695.

Genes: K77_RS0106620, K77_RS0104175, K77_RS0100355, K77_RS0105135, K77_RS0106615, K77_RS0106485, WP_002277516.1, WP_002264831.1, K77_RS0106490, K77_RS0100465, WP_002271803.1, K77_RS0101925, K77_RS0108695